Cardiolipin Biosynthesis CL(12:0/19:0/i-24:0/25:0) (SMP0191462)

Organism: Homo sapiens
Category: Metabolite Pathway / Metabolic

Description
Cardiolipin (CL) is an important component of the inner mitochondrial membrane where it constitutes about 20% of the total lipid composition. It is essential for the optimal function of numerous enzymes that are involved in mitochondrial energy metabolism (Wikipedia). Cardiolipin biosynthesis occurs mainly in the mitochondria, but there also exists an alternative synthesis route for CDP-diacylglycerol that takes place in the endoplasmic reticulum. This second route may supplement this pathway. All membrane-localized enzymes are coloured dark green in the image. First, dihydroxyacetone phosphate (or glycerone phosphate) from glycolysis is used by the cytosolic enzyme glycerol-3-phosphate dehydrogenase [NAD(+)] to synthesize sn-glycerol 3-phosphate. Second, the mitochondrial outer membrane enzyme glycerol-3-phosphate acyltransferase esterifies an acyl-group to the sn-1 position of sn-glycerol 3-phosphate to form 1-acyl-sn-glycerol 3-phosphate (lysophosphatidic acid or LPA). Third, the enzyme 1-acyl-sn-glycerol-3-phosphate acyltransferase converts LPA into phosphatidic acid (PA or 1,2-diacyl-sn-glycerol 3-phosphate) by esterifying an acyl-group to the sn-2 position of the glycerol backbone. PA is then transferred to the inner mitochondrial membrane to continue cardiolipin synthesis. Fourth, magnesium-dependent phosphatidate cytidylyltransferase catalyzes the conversion of PA into CDP-diacylglycerol. Fifth, CDP-diacylglycerol--glycerol-3-phosphate 3-phosphatidyltransferase synthesizes phosphatidylglycerophosphate (PGP). Sixth, phosphatidylglycerophosphatase and protein-tyrosine phosphatase dephosphorylates PGP to form phosphatidylglycerol (PG). Last, cardiolipin synthase catalyzes the synthesis of cardiolipin by transferring a phosphatidyl group from a second CDP-diacylglycerol to PG. It requires a divalent metal cation cofactor.

References
PMID 16678169, PMID 21173190, PMID 22409430, PMID 18238778, PMID 24549054, PMID 7772607, PMID 14702039, PMID 17974005